One subsystem of Path2Models BMID000000141607, a genome-scale metabolic model of Helicobacter pylori (strain Shi470): 2 reactions and 1 gene.
The model assigns no subsystems; reactions are grouped by the KEGG pathway of their KEGG reaction, so a group may be only a fragment of its pathway. Arrows are two-way because the pipeline did not curate directions.

- 2-oxoglutarate + L-tyrosine zwitterion <-> 3-(4-hydroxyphenyl)pyruvate + L-glutamate in the intracellular. L-tyrosine:2-oxoglutarate aminotransferase (EC 2.6.1.1, 2.6.1.5, 2.6.1.57, 2.6.1.9), encoded by HPSH_03500.
- H(+) + H2O + dioxygen + L-tyrosine zwitterion <-> H(+) + NH4(+) + 3-(4-hydroxyphenyl)pyruvate + hydrogen peroxide in the intracellular. L-Tyrosine:oxygen oxidoreductase (deaminating) (EC 1.4.3.2), encoded by HPSH_03500.

Subsystem: Isoquinoline alkaloid biosynthesis